One subsystem of Lactobacillus reuteri strain MD IIE-43 (Tjmoutinho/Lactobacillus), a genome-scale metabolic model of Limosilactobacillus reuteri: 8 reactions and 13 genes.
The model file names no subsystems; reactions are grouped by the subsystem or pathway that their identifiers have in BiGG, VMH, KEGG or MetaCyc, so a group may be only a fragment of its pathway.

- Pyruvate + D-methylmalonyl-CoA <-> Oxaloacetate + Propionyl-CoA in the cytosol. (S)-2-Methyl-3-oxopropanoyl-CoA:pyruvate carboxyltransferase (EC 2.1.3.1), encoded by 1598_._283_._peg_._1925.
- Pyruvate + Malonyl-CoA <-> Acetyl-CoA + Oxaloacetate in the cytosol. Malonyl-CoA:pyruvate carboxytransferase (EC 2.1.3.1), encoded by 1598_._283_._peg_._1925.
- Phosphate + Propionyl-CoA <-> CoA + Propionyl phosphate in the cytosol. propanoyl-CoA:phosphate propanoyltransferase (EC 2.3.1.-, 2.3.1.222, 2.3.1.8), encoded by 1598_._283_._peg_._645.
- ATP + Propionate <-> ADP + Propionyl phosphate in the cytosol. ATP:propanoate phosphotransferase (EC 2.7.2.1, 2.7.2.15), encoded by 1598_._283_._peg_._808.
- NADP + CoA + 3-Oxopropanoate <-> NADPH + H+ + Malonyl-CoA in the cytosol. 3-oxopropanoate:NADP+ oxidoreductase (CoA-malonylating) (EC 1.2.1.-, 1.2.1.18, 1.2.1.75), encoded by 1598_._283_._peg_._338.
- NADH + H+ + Propanal <-> NAD + Optal in the cytosol. Propane-1,3-diol:NAD+ 1-oxidoreductase (EC 1.1.1.1, 1.1.1.202), encoded by 1598_._283_._peg_._2074.
- NAD + 2-Hydroxybutyrate <-> NADH + H+ + 2-Oxobutyrate in the cytosol. 2-Hydroxybutyrate:NAD+ oxidoreductase (EC 1.1.1.27), encoded by 1598_._283_._peg_._1128 or 1598_._283_._peg_._1360 or 1598_._283_._peg_._1363 or 1598_._283_._peg_._1485 or 1598_._283_._peg_._158 or 1598_._283_._peg_._1850 or 1598_._283_._peg_._2010 or 1598_._283_._peg_._420.
- CoA + 2-Oxobutyrate -> Formate + Propionyl-CoA in the cytosol. propanoyl-CoA:formate C-propanoyltransferase (EC 2.3.1.-, 2.3.1.54), no gene assigned.

Subsystem: Propanoate metabolism